N-Glycan Metabolism in an organism or community that the file does not name
Subsystem of iMT1026 (desmondlun/MOST), a genome-scale metabolic model of an organism or community that the file does not name. It holds 31 reactions.

1. Glycolipid 1,6-alpha-D-mannosyltransferase, Golgi apparatus
   GDP-D-mannose + beta-D-Mannosyldiacetylchitobiosyldiphosphodolichol -> GDP + H+ + alpha-D-mannosyl-beta-D-mannosyl-diacetylchitobiosyldiphosphodolichol  (Golgi Apparatus)

2. Glycolipid 1,3-alpha-D-mannosyltransferase, Golgi apparatus, EC 2.4.1.132
   GDP-D-mannose + alpha-D-mannosyl-beta-D-mannosyl-diacetylchitobiosyldiphosphodolichol -> GDP + H+ + (alpha-D-mannosyl)2-beta-D-mannosyl-diacetylchitobiosyldiphosphodolichol  (Golgi Apparatus)

3. Glycolipid 1,2-alpha-D-mannosyltransferase, Golgi apparatus, EC 2.4.1.131
   GDP-D-mannose + (alpha-D-mannosyl)2-beta-D-mannosyl-diacetylchitobiosyldiphosphodolichol -> GDP + H+ + (alpha-D-mannosyl)3-beta-D-mannosyl-diacetylchitodiphosphodolichol  (Golgi Apparatus)

4. Glycolipid 1,2-alpha-D-mannosyltransferase, Golgi apparatus, EC 2.4.1.131
   GDP-D-mannose + (alpha-D-mannosyl)3-beta-D-mannosyl-diacetylchitodiphosphodolichol -> GDP + H+ + (alpha-D-Mannosyl)4-beta-D-mannosyl-diacetylchitobiosyldiphosphodolichol  (Golgi Apparatus)

5. Dolichol kinase, EC 2.7.1.108
   CTP + Dolichol -> H+ + CDP + Dolichyl phosphate  (cytosol)

6. ALG7
   UDP-N-acetyl-D-glucosamine + Dolichyl phosphate -> UMP + N-Acetyl-D-glucosaminyldiphosphodolichol  (cytosol)

7. ALG13-ALG14
   UDP-N-acetyl-D-glucosamine + N-Acetyl-D-glucosaminyldiphosphodolichol -> H+ + UDP + N,N'-Chitobiosyldiphosphodolichol  (cytosol)

8. ALG1
   GDP-D-mannose + N,N'-Chitobiosyldiphosphodolichol -> H+ + GDP + beta-D-Mannosyldiacetylchitobiosyldiphosphodolichol  (cytosol)

9. ALG2
   GDP-D-mannose + beta-D-Mannosyldiacetylchitobiosyldiphosphodolichol -> H+ + GDP + alpha-D-mannosyl-beta-D-mannosyl-diacetylchitobiosyldiphosphodolichol  (cytosol)

10. ALG2
   GDP-D-mannose + alpha-D-mannosyl-beta-D-mannosyl-diacetylchitobiosyldiphosphodolichol -> H+ + GDP + (alpha-D-mannosyl)2-beta-D-mannosyl-diacetylchitobiosyldiphosphodolichol  (cytosol)

11. ALG11
   GDP-D-mannose + (alpha-D-mannosyl)2-beta-D-mannosyl-diacetylchitobiosyldiphosphodolichol -> H+ + GDP + (alpha-D-mannosyl)3-beta-D-mannosyl-diacetylchitodiphosphodolichol  (cytosol)

12. ALG11
   GDP-D-mannose + (alpha-D-mannosyl)3-beta-D-mannosyl-diacetylchitodiphosphodolichol -> H+ + GDP + (alpha-D-Mannosyl)4-beta-D-mannosyl-diacetylchitobiosyldiphosphodolichol  (cytosol)

13. UDPglucose:dolichyl-phosphate beta-D-glucosyltransferase, EC 2.4.1.117
   UDP-glucose [cytosol] + Dolichyl phosphate [cytosol] -> UDP [cytosol] + Dolichyl beta-D-glucosyl phosphate [endoplasmic Reticulum]

14. ALG6
   Dolichyl beta-D-glucosyl phosphate + (GlcNAc)2(Man)9(PP-Dol)1 -> Dolichyl phosphate + H+ + (Glc)1(GlcNAc)2(Man)9(PP-Dol)1  (endoplasmic Reticulum)

15. dolichyl-phosphate phosphohydrolase
   H2O + Dolichyl phosphate -> Phosphate + Dolichol  (endoplasmic Reticulum)

16. ALG8
   Dolichyl beta-D-glucosyl phosphate + (Glc)1(GlcNAc)2(Man)9(PP-Dol)1 -> Dolichyl phosphate + H+ + (Glc)2(GlcNAc)2(Man)9(PP-Dol)1  (endoplasmic Reticulum)

17. ALG10
   Dolichyl beta-D-glucosyl phosphate + (Glc)2(GlcNAc)2(Man)9(PP-Dol)1 -> Dolichyl phosphate + H+ + (Glc)3(GlcNAc)2(Man)9(PP-Dol)1  (endoplasmic Reticulum)

18. STT
   (Glc)3(GlcNAc)2(Man)9(PP-Dol)1 -> Dolichyl diphosphate + (Glc)3(GlcNAc)2(Man)9(Asn)1  (endoplasmic Reticulum)

19. Dolichyl-diphosphate phosphohydrolase
   H2O + Dolichyl diphosphate -> Phosphate + Dolichyl phosphate + H+  (endoplasmic Reticulum)

20. mannosyl-oligosaccharide glucosidase, endoplasmic reticulum
   H2O + (Glc)3(GlcNAc)2(Man)9(Asn)1 -> D-Glucose + (Glc)2(GlcNAc)2(Man)9(Asn)1  (endoplasmic Reticulum)

21. mannosyl-oligosaccharide glucosidase, endoplasmic reticulum
   H2O + (Glc)2(GlcNAc)2(Man)9(Asn)1 -> D-Glucose + (Glc)1(GlcNAc)2(Man)9(Asn)1  (endoplasmic Reticulum)

22. mannosyl-oligosaccharide glucosidase, endoplasmic reticulum
   H2O + (Glc)1(GlcNAc)2(Man)9(Asn)1 -> D-Glucose + (GlcNAc)2(Man)9(Asn)1  (endoplasmic Reticulum)

23. mannosyl-oligosaccharide 1,2-alpha-mannosidase, endoplasmic reticulum
   H2O + (GlcNAc)2(Man)9(Asn)1 -> D-Mannose + G10694  (endoplasmic Reticulum)

24. Dolichyl-phosphate D-mannosyltransferase
   GDP-D-mannose [cytosol] + Dolichyl phosphate [cytosol] -> GDP [cytosol] + Dolichyl phosphate D-mannose [endoplasmic Reticulum]

25. Dolichyl-phosphate-mannose--protein mannosyltransferase, endoplasmic reticular
   Dolichyl phosphate D-mannose -> Dolichyl phosphate + H+ + Mannan  (endoplasmic Reticulum)

26. ALG3
   Dolichyl phosphate D-mannose + (alpha-D-Mannosyl)4-beta-D-mannosyl-diacetylchitobiosyldiphosphodolichol -> Dolichyl phosphate + H+ + (GlcNAc)2(Man)6(PP-Dol)1  (endoplasmic Reticulum)

27. ALG9
   Dolichyl phosphate D-mannose + (GlcNAc)2(Man)6(PP-Dol)1 -> Dolichyl phosphate + H+ + (GlcNAc)2(Man)7(PP-Dol)1  (endoplasmic Reticulum)

28. ALG12
   Dolichyl phosphate D-mannose + (GlcNAc)2(Man)7(PP-Dol)1 -> Dolichyl phosphate + H+ + (GlcNAc)2(Man)8(PP-Dol)1  (endoplasmic Reticulum)

29. ALG9
   Dolichyl phosphate D-mannose + (GlcNAc)2(Man)8(PP-Dol)1 -> Dolichyl phosphate + H+ + (GlcNAc)2(Man)9(PP-Dol)1  (endoplasmic Reticulum)

30. initiation-specific alpha-1,6-mannosyltransferase
   GDP-D-mannose + G10694 -> GDP + H+ + (GlcNAc)2(Man)9(Asn)1  (Golgi Apparatus)

31. alpha-mannosidase
   H2O + (GlcNAc)1(Man)3 <-> (GlcNAc)1(Man)2 + D-Mannose  (vacuole)